One subsystem of gapfilled_cpd00201_c0 (C-CoMP-STC/GEM-mit1002), a genome-scale metabolic model of an organism or community that the file does not name: 6 reactions and 5 genes.
The model file names no subsystems; reactions are grouped by the subsystem or pathway that their identifiers have in BiGG, VMH, KEGG or MetaCyc, so a group may be only a fragment of its pathway.

reaction | equation | compartment | EC | gene rule | PMID
carbonate hydro-lyase (carbon-dioxide-forming) | H+ + H2CO3 <-> H2O + CO2 | cytosol | 4.2.1.1 | 1093 | -
Cyanate C-N-lyase | H+ + H2CO3 + Cyanate <-> CO2 + Carbamate | cytosol | 4.2.1.104 | 1465 | -
carbamate hydro-lyase | 2 H+ + Carbamate -> CO2 + NH3 | cytosol | 3.5.1.110, 4.2.1.104 | - | -
Ammonia:ferredoxin oxidoreductase | 2 H2O + NH3 + 6 Oxidizedferredoxin <-> 7 H+ + Nitrite + 6 Reducedferredoxin | cytosol | 1.7.7.1 | - | -
ammonium-hydroxide:NADP+ oxidoreductase | 3 NADH + 5 H+ + Nitrite -> 2 H2O + 3 NAD + NH3 | cytosol | 1.6.6.-, 1.7.1.15, 1.7.1.4 | 681 and 679 and 680 | -
Nitrite reductase (NAD(P)H) | 3 NADPH + 5 H+ + Nitrite -> 2 H2O + 3 NADP + NH3 | cytosol | 1.7.1.4 | 679 or 680 | -

Subsystem: Nitrogen metabolism